1353.8 (emmamglass/PATHGENN): Porphyrin and chlorophyll metabolism
Organism: Enterococcus gallinarum
17 reactions and 18 genes.
The model file names no subsystems; reactions are grouped by the subsystem or pathway that their identifiers have in BiGG, VMH, KEGG or MetaCyc, so a group may be only a fragment of its pathway.
Gene identifiers with a prefix, such as pth:PTH_0951, appear to be sequence matches in KEGG and can belong to other species.

1. S-Adenosyl-L-Methionine:Cobalt-Precorrin-5B (C1)-Methyltransferase (rxn07587_c), EC 2.1.1.195
   Cobalt-precorrin 5B + S-Adenosyl-L-methionine ⇌ Cobalt-precorrin 6 + S-Adenosyl-homocysteine + H+  (cytosol)
   Genes: pth:PTH_0951 or fpa:FPR_29210 or fpr:FP2_02770 or fpra:CG447_11805

2. S-adenosyl-L-methionine:precorrin-4 C11 methyltransferase (rxn03514_c), EC 2.1.1.133
   Precorrin 4 + S-Adenosyl-L-methionine ⇌ Precorrin 5 + S-Adenosyl-homocysteine + H+  (cytosol)
   Genes: mif:Metin_1179

3. Precorrin-4 C11-Methyltransferase (rxn30072_c), EC 2.1.1.133
   Cobalt-precorrin 4 + S-Adenosyl-L-methionine ⇌ Cobalt-precorrin 5 + S-Adenosyl-homocysteine  (cytosol)
   Genes: mif:Metin_1179

4. Precorrin 5 <=> Precorrin 6X (rxn03534_c), EC 2.1.1.152
   H2O + S-Adenosyl-L-methionine + Precorrin 5 ⇌ Precorrin 6A + S-Adenosyl-homocysteine + Acetate + 2 H+  (cytosol)
   Genes: mbry:B1812_16085

5. Coproporphyrinogen-Iii:S-Adenosyl-L-Methionine Oxidoreductase(Decarboxylating) (rxn32318_c), EC 1.3.98.3, 1.3.99.22
   CoproporphyrinogenIII + 2 S-Adenosyl-L-methionine ⇌ 2 L-Methionine + ProtoporphyrinogenIX + 2 5'-Deoxyadenosine + 2 CO2  (cytosol)
   Genes: csr:Cspa_c34350 or grl:LPB144_08830 or bwh:A9C19_05950

6. precorrin-8X methylmutase (rxn04052_c), EC 5.4.1.2, 5.4.99.60
   Cobalt-precorrin 8 ⇌ Cobyrinate + H+  (cytosol)
   Genes: riv:Riv7116_4739

7. Precorrin 8X 11,12-methylmutase (rxn03512_c), EC 5.4.1.2, 5.4.99.61
   Precorrin 8 + 3 H+ ⇌ Hydrogenobyrinate  (cytosol)
   Genes: riv:Riv7116_4739

8. CobT (rxn38087_c), EC 2.4.2.21
   Dimethylbenzimidazole + Nicotinate ribonucleotide ⇌ Niacin + alpha-Ribazole 5'-phosphate + H+  (cytosol)
   Genes: bpsa:BBU_1201

9. alpha-ribazole 5-phosphate phosphatase (rxn03150_c), EC 3.1.3.73
   H2O + alpha-Ribazole 5'-phosphate → alpha-Ribazole + Phosphate  (cytosol)
   Genes: thep:DYI95_010310

10. Hydroxymethylbilane hydro-lyase(cyclizing) (rxn31104_c), EC 4.2.1.75
   Hydroxymethylbilane ⇌ UroporphyrinogenIII + H2O  (cytosol)
   Genes: ial:IALB_0540

11. Anaerobic Cobalt Chelatase (rxn37661_c), EC 4.99.1.3
   Co2+ + Sirohydrochlorin ⇌ Cobalt-precorrin 2 + 2 H+  (cytosol)
   Genes: kal:KALB_1452

12. Magnesium-protoporphyrin IX chelatase (rxn38539_c), EC 6.6.1.1
   Mg + Protoporphyrin + H2O + ATP ⇌ Mg-protoporphyrin IX + ADP + Phosphate + 3 H+  (cytosol)
   Genes: mka:MK0192

13. ATP:cobinamide Cobeta-adenosyltransferase (rxn05029_c), EC 2.5.1.17
   Cobinamide + ATP ⇌ Triphosphate + Adenosyl cobinamide  (cytosol)
   Genes: salx:SALLE_v1c00930

14. ATP:cob(I)yrinic acid-a,c-diamide Cobeta-adenosyltransferase (rxn03535_c), EC 2.5.1.17
   Cob(I)yrinate diamide + ATP ⇌ Adenosyl cobyrinate diamide + Triphosphate  (cytosol)
   Genes: salx:SALLE_v1c00930

15. Atp:Cob(I)Alamin Co-Beta-Adenosyltransferase (rxn08194_c), EC 2.5.1.17
   Cbl + ATP ⇌ Calomide + Triphosphate  (cytosol)
   Genes: salx:SALLE_v1c00930

16. adenosylcobyric acid synthase (glutamine-hydrolysing) (rxn03540_c), EC 6.3.5.10
   4 H2O + 4 ATP + 4 L-Glutamine + Adenosyl cobyrinate diamide ⇌ Adenosylcobyric acid + 4 ADP + 4 Phosphate + 4 L-Glutamate + 4 H+  (cytosol)
   Genes: cpb:Cphamn1_1516

17. (S)-4-Amino-5-oxopentanoate 4,5-aminomutase (rxn38136_c), EC 5.4.3.8
   L-Glutamate1-semialdehyde ⇌ 5-Aminolevulinate  (cytosol)
   Genes: nah:F5544_08375

Genes: pth:PTH_0951, fpa:FPR_29210, fpr:FP2_02770, fpra:CG447_11805, csr:Cspa_c34350, grl:LPB144_08830, bwh:A9C19_05950, riv:Riv7116_4739, bpsa:BBU_1201, ial:IALB_0540, kal:KALB_1452, mka:MK0192, salx:SALLE_v1c00930, nah:F5544_08375, mif:Metin_1179, mbry:B1812_16085, thep:DYI95_010310, cpb:Cphamn1_1516